# De Novo Triacylglycerol Biosynthesis TG(14:1(9Z)/22:5(7Z,10Z,13Z,16Z,19Z)/16:1(9Z)) (SMP0021141, PW022016)

Organism: Homo sapiens
Category: Metabolite Pathway / Metabolic

## Summary
A triglyceride (TG, triacylglycerol, TAG, or triacylglyceride) is an ester derived from glycerol and three fatty acids. Triglycerides are the main constituents of body fat in humans and other animals, as well as vegetable fat. They are also present in the blood to enable the bidirectional transference of adipose fat and blood glucose from the liver, and are a major component of human skin oils. (Wikipedia) De novo biosynthesis of triglycerides is also known as the phosphatidic acid pathway, and it is mainly associated with the liver and adipose tissue. All membrane-localized enzymes are coloured dark green in the image. First, dihydroxyacetone phosphate (or glycerone phosphate) from glycolysis is used by the cytosolic enzyme glycerol-3-phosphate dehydrogenase [NAD(+)] to synthesize sn-glycerol 3-phosphate. Second, the mitochondrial outer membrane enzyme glycerol-3-phosphate acyltransferase esterifies an acyl-group to the sn-1 position of sn-glycerol 3-phosphate to form 1-acyl-sn-glycerol 3-phosphate (lysophosphatidic acid or LPA). The next three steps are localized to the endoplasmic reticulum membrane. The enzyme 1-acyl-sn-glycerol-3-phosphate acyltransferase converts LPA into phosphatidic acid (1,2-diacyl-sn-glycerol 3-phosphate) by esterifying an acyl-group to the sn-2 position of the glycerol backbone. Next, magnesium-dependent phosphatidate phosphatase catalyzes the conversion of phosphatidic acid into diacylglycerol. Last, the enzyme diacylglycerol O-acyltransferase synthesizes triacylglycerol from diacylglycerol and a fatty acyl-CoA.

## Reactions
1. NADH + Dihydroxyacetone phosphate + Hydrogen Ion => NAD + Glycerol 3-phosphate; enzyme: Glycerol-3-phosphate dehydrogenase [NAD(+)], cytoplasmic (GPD1)
2. Myristoleoyl-CoA + Glycerol 3-phosphate => Coenzyme A + LPA(14:1(9Z)/0:0); enzyme: Glycerol-3-phosphate acyltransferase 1, mitochondrial (GPAM)
3. Clupanodonoyl-CoA + LPA(14:1(9Z)/0:0) => Coenzyme A + PA(14:1(9Z)/22:5(7Z,10Z,13Z,16Z,19Z)); enzyme: 1-acyl-sn-glycerol-3-phosphate acyltransferase alpha (AGPAT1)
4. Water + PA(14:1(9Z)/22:5(7Z,10Z,13Z,16Z,19Z)) => DG(14:1(9Z)/22:5(7Z,10Z,13Z,16Z,19Z)/0:0) + Phosphate; enzyme: Phosphatidate phosphatase LPIN1 (LPIN1)
5. DG(14:1(9Z)/22:5(7Z,10Z,13Z,16Z,19Z)/0:0) + Palmitoleyl-CoA => Coenzyme A + TG(14:1(9Z)/22:5(7Z,10Z,13Z,16Z,19Z)/16:1(9Z)); enzyme: Diacylglycerol O-acyltransferase 1 (DGAT1)

## Linked pathways
Glycolysis via Dihydroxyacetone phosphate

## Proteins
Glycerol-3-phosphate acyltransferase 1, mitochondrial (GPAM, Q9HCL2); Glycerol-3-phosphate dehydrogenase [NAD(+)], cytoplasmic (GPD1, P21695); 1-acyl-sn-glycerol-3-phosphate acyltransferase alpha (AGPAT1, Q99943); Diacylglycerol O-acyltransferase 1 (DGAT1, O75907); Phosphatidate phosphatase LPIN1 (LPIN1, Q14693)

## Metabolites
Clupanodonoyl-CoA; Coenzyme A; DG(14:1(9Z)/22:5(7Z,10Z,13Z,16Z,19Z)/0:0); Dihydroxyacetone phosphate; Glycerol 3-phosphate; Hydrogen Ion; LPA(14:1(9Z)/0:0); Myristoleoyl-CoA; NAD; NADH; PA(14:1(9Z)/22:5(7Z,10Z,13Z,16Z,19Z)); Palmitoleyl-CoA; Phosphate; TG(14:1(9Z)/22:5(7Z,10Z,13Z,16Z,19Z)/16:1(9Z)); Water

## References
PMID 18238778, PMID 21873652, PMID 16214399, PMID 8944226, PMID 24549054, PMID 7772607, PMID 14702039, PMID 17974005